SRR9275276.asm1 (Gibbons-Lab/2021_microbiome_course_data): Transport, Inner Membrane (part 2 of 2)
Organism: an organism or community that the file does not name
211 reactions and 69 genes.
The model file names no subsystems; reactions are grouped by the subsystem or pathway that their identifiers have in BiGG, VMH, KEGG or MetaCyc, so a group may be only a fragment of its pathway.

115. Phosphatidate transport via ABC system (n-C14:1, periplasm)
   ATP [cytosol] + H2O [cytosol] + 1,2-ditetradec-7-enoyl-sn-glycerol 3-phosphate [cytosol] → ADP [cytosol] + H+ [cytosol] + 1,2-ditetradec-7-enoyl-sn-glycerol 3-phosphate [periplasm] + Phosphate [cytosol]
   Genes: k141_37_174
   MetaNetX MNXR102306

116. Phosphatidate transport via ABC system (n-C16:0, periplasm)
   ATP [cytosol] + H2O [cytosol] + 1,2-dihexadecanoyl-sn-glycerol 3-phosphate [cytosol] → ADP [cytosol] + H+ [cytosol] + 1,2-dihexadecanoyl-sn-glycerol 3-phosphate [periplasm] + Phosphate [cytosol]
   Genes: k141_37_174
   MetaNetX MNXR102307

117. Phosphatidate transport via ABC system (n-C16:1, periplasm)
   ATP [cytosol] + H2O [cytosol] + 1,2-dihexadec-9-enoyl-sn-glycerol 3-phosphate [cytosol] → ADP [cytosol] + H+ [cytosol] + 1,2-dihexadec-9-enoyl-sn-glycerol 3-phosphate [periplasm] + Phosphate [cytosol]
   Genes: k141_37_174
   MetaNetX MNXR102308

118. Phosphatidate transport via ABC system (n-C18:0, periplasm)
   ATP [cytosol] + H2O [cytosol] + 1,2-dioctadecanoyl-sn-glycerol 3-phosphate [cytosol] → ADP [cytosol] + H+ [cytosol] + 1,2-dioctadecanoyl-sn-glycerol 3-phosphate [periplasm] + Phosphate [cytosol]
   Genes: k141_37_174
   MetaNetX MNXR102309

119. Phosphatidate transport via ABC system (n-C18:1, periplasm)
   ATP [cytosol] + H2O [cytosol] + 1,2-dioctadec-11-enoyl-sn-glycerol 3-phosphate [cytosol] → ADP [cytosol] + H+ [cytosol] + 1,2-dioctadec-11-enoyl-sn-glycerol 3-phosphate [periplasm] + Phosphate [cytosol]
   Genes: k141_37_174
   MetaNetX MNXR102310

120. Phosphatidylethanolamine transport via ABC system (n-C12:0, periplasm)
   ATP [cytosol] + H2O [cytosol] + Phosphatidylethanolamine (didodecanoyl, n-C12:0) [cytosol] → ADP [cytosol] + H+ [cytosol] + Phosphatidylethanolamine (didodecanoyl, n-C12:0) [periplasm] + Phosphate [cytosol]
   Genes: k141_37_174
   MetaNetX MNXR102441

121. Phosphatidylethanolamine transport via ABC system (n-C14:0, periplasm)
   ATP [cytosol] + H2O [cytosol] + Phosphatidylethanolamine (ditetradecanoyl, n-C14:0) [cytosol] → ADP [cytosol] + H+ [cytosol] + Phosphatidylethanolamine (ditetradecanoyl, n-C14:0) [periplasm] + Phosphate [cytosol]
   Genes: k141_37_174
   MetaNetX MNXR102442

122. Phosphatidylethanolamine transport via ABC system (n-C14:1, periplasm)
   ATP [cytosol] + H2O [cytosol] + Phosphatidylethanolamine (ditetradec-7-enoyl, n-C14:1) [cytosol] → ADP [cytosol] + H+ [cytosol] + Phosphatidylethanolamine (ditetradec-7-enoyl, n-C14:1) [periplasm] + Phosphate [cytosol]
   Genes: k141_37_174
   MetaNetX MNXR102443

123. Phosphatidylethanolamine transport via ABC system (n-C16:0, periplasm)
   ATP [cytosol] + H2O [cytosol] + Phosphatidylethanolamine (dihexadecanoyl, n-C16:0) [cytosol] → ADP [cytosol] + H+ [cytosol] + Phosphatidylethanolamine (dihexadecanoyl, n-C16:0) [periplasm] + Phosphate [cytosol]
   Genes: k141_37_174
   MetaNetX MNXR102444

124. Phosphatidylethanolamine transport via ABC system (n-C16:1, periplasm)
   ATP [cytosol] + H2O [cytosol] + Phosphatidylethanolamine (dihexadec-9enoyl, n-C16:1) [cytosol] → ADP [cytosol] + H+ [cytosol] + Phosphatidylethanolamine (dihexadec-9enoyl, n-C16:1) [periplasm] + Phosphate [cytosol]
   Genes: k141_37_174
   MetaNetX MNXR102445

125. Phosphatidylethanolamine transport via ABC system (n-C18:0, periplasm)
   ATP [cytosol] + H2O [cytosol] + Phosphatidylethanolamine (dioctadecanoyl, n-C18:0) [cytosol] → ADP [cytosol] + H+ [cytosol] + Phosphatidylethanolamine (dioctadecanoyl, n-C18:0) [periplasm] + Phosphate [cytosol]
   Genes: k141_37_174
   MetaNetX MNXR102450

126. Phosphatidylethanolamine transport via ABC system (n-C18:1, periplasm)
   ATP [cytosol] + H2O [cytosol] + Phosphatidylethanolamine (dioctadec-11-enoyl, n-C18:1) [cytosol] → ADP [cytosol] + H+ [cytosol] + Phosphatidylethanolamine (dioctadec-11-enoyl, n-C18:1) [periplasm] + Phosphate [cytosol]
   Genes: k141_37_174
   MetaNetX MNXR102459

127. Phosphatidylglycerol transport via ABC system (n-C12:0, periplasm)
   ATP [cytosol] + H2O [cytosol] + Phosphatidylglycerol (didodecanoyl, n-C12:0) [cytosol] → ADP [cytosol] + H+ [cytosol] + Phosphatidylglycerol (didodecanoyl, n-C12:0) [periplasm] + Phosphate [cytosol]
   Genes: k141_37_174
   MetaNetX MNXR102516

128. Phosphatidylglycerol transport via ABC system (n-C14:0, periplasm)
   ATP [cytosol] + H2O [cytosol] + Phosphatidylglycerol (ditetradecanoyl, n-C14:0) [cytosol] → ADP [cytosol] + H+ [cytosol] + Phosphatidylglycerol (ditetradecanoyl, n-C14:0) [periplasm] + Phosphate [cytosol]
   Genes: k141_37_174
   MetaNetX MNXR102517

129. Phosphatidylglycerol transport via ABC system (n-C14:1, periplasm)
   ATP [cytosol] + H2O [cytosol] + Phosphatidylglycerol (ditetradec-7-enoyl, n-C14:1) [cytosol] → ADP [cytosol] + H+ [cytosol] + Phosphatidylglycerol (ditetradec-7-enoyl, n-C14:1) [periplasm] + Phosphate [cytosol]
   Genes: k141_37_174
   MetaNetX MNXR102518

130. Phosphatidylglycerol transport via ABC system (n-C16:0, periplasm)
   ATP [cytosol] + H2O [cytosol] + Phosphatidylglycerol (dihexadecanoyl, n-C16:0) [cytosol] → ADP [cytosol] + H+ [cytosol] + Phosphatidylglycerol (dihexadecanoyl, n-C16:0) [periplasm] + Phosphate [cytosol]
   Genes: k141_37_174
   MetaNetX MNXR102519

131. Phosphatidylglycerol transport via ABC system (n-C16:1, periplasm)
   ATP [cytosol] + H2O [cytosol] + Phosphatidylglycerol (dihexadec-9-enoyl, n-C16:1) [cytosol] → ADP [cytosol] + H+ [cytosol] + Phosphatidylglycerol (dihexadec-9-enoyl, n-C16:1) [periplasm] + Phosphate [cytosol]
   Genes: k141_37_174
   MetaNetX MNXR102520

132. Phosphatidylglycerol transport via ABC system (n-C18:0, periplasm)
   ATP [cytosol] + H2O [cytosol] + Phosphatidylglycerol (dioctadecanoyl, n-C18:0) [cytosol] → ADP [cytosol] + H+ [cytosol] + Phosphatidylglycerol (dioctadecanoyl, n-C18:0) [periplasm] + Phosphate [cytosol]
   Genes: k141_37_174
   MetaNetX MNXR102521

133. Phosphatidylglycerol transport via ABC system (n-C18:1, periplasm)
   ATP [cytosol] + H2O [cytosol] + Phosphatidylglycerol (dioctadec-11-enoyl, n-C18:1) [cytosol] → ADP [cytosol] + H+ [cytosol] + Phosphatidylglycerol (dioctadec-11-enoyl, n-C18:1) [periplasm] + Phosphate [cytosol]
   Genes: k141_37_174
   MetaNetX MNXR102524

134. Phosphatidylglycerophosphate transport via ABC system (n-C12:0, periplasm)
   ATP [cytosol] + H2O [cytosol] + Phosphatidylglycerophosphate (didodecanoyl, n-C12:0) [cytosol] → ADP [cytosol] + H+ [cytosol] + Phosphatidylglycerophosphate (didodecanoyl, n-C12:0) [periplasm] + Phosphate [cytosol]
   Genes: k141_37_174
   MetaNetX MNXR102550

135. Phosphatidylglycerophosphate transport via ABC system (n-C14:0, periplasm)
   ATP [cytosol] + H2O [cytosol] + Phosphatidylglycerophosphate (ditetradecanoyl, n-C14:0) [cytosol] → ADP [cytosol] + H+ [cytosol] + Phosphatidylglycerophosphate (ditetradecanoyl, n-C14:0) [periplasm] + Phosphate [cytosol]
   Genes: k141_37_174
   MetaNetX MNXR102551

136. Phosphatidylglycerophosphate transport via ABC system (n-C14:1, periplasm)
   ATP [cytosol] + H2O [cytosol] + Phosphatidylglycerophosphate (ditetradec-7-enoyl, n-C14:1) [cytosol] → ADP [cytosol] + H+ [cytosol] + Phosphatidylglycerophosphate (ditetradec-7-enoyl, n-C14:1) [periplasm] + Phosphate [cytosol]
   Genes: k141_37_174
   MetaNetX MNXR102552

137. Phosphatidylglycerophosphate transport via ABC system (n-C16:0, periplasm)
   ATP [cytosol] + H2O [cytosol] + Phosphatidylglycerophosphate (dihexadecanoyl, n-C16:0) [cytosol] → ADP [cytosol] + H+ [cytosol] + Phosphatidylglycerophosphate (dihexadecanoyl, n-C16:0) [periplasm] + Phosphate [cytosol]
   Genes: k141_37_174
   MetaNetX MNXR102553

138. Phosphatidylglycerophosphate transport via ABC system (n-C16:1, periplasm)
   ATP [cytosol] + H2O [cytosol] + Phosphatidylglycerophosphate (dihexadec-9-enoyl, n-C16:1) [cytosol] → ADP [cytosol] + H+ [cytosol] + Phosphatidylglycerophosphate (dihexadec-9-enoyl, n-C16:1) [periplasm] + Phosphate [cytosol]
   Genes: k141_37_174
   MetaNetX MNXR102554

139. Phosphatidylglycerophosphate transport via ABC system (n-C18:0, periplasm)
   ATP [cytosol] + H2O [cytosol] + Phosphatidylglycerophosphate (dioctadecanoyl, n-C18:0) [cytosol] → ADP [cytosol] + H+ [cytosol] + Phosphatidylglycerophosphate (dioctadecanoyl, n-C18:0) [periplasm] + Phosphate [cytosol]
   Genes: k141_37_174
   MetaNetX MNXR102555

140. Phosphatidylglycerophosphate transport via ABC system (n-C18:1, periplasm)
   ATP [cytosol] + H2O [cytosol] + Phosphatidylglycerophosphate (dioctadec-11-enoyl, n-C18:1) [cytosol] → ADP [cytosol] + H+ [cytosol] + Phosphatidylglycerophosphate (dioctadec-11-enoyl, n-C18:1) [periplasm] + Phosphate [cytosol]
   Genes: k141_37_174
   MetaNetX MNXR102558

141. Phosphate transport in via three Na+ symporter (periplasm)
   3 Sodium [periplasm] + Phosphate [periplasm] → 3 Sodium [cytosol] + Phosphate [cytosol]
   Genes: k141_93_116
   MetaNetX MNXR102874

142. Inorganic diphosphatase (one proton translocation) (periplasm), EC 3.6.1.1
   H2O [cytosol] + Diphosphate [cytosol] → H+ [periplasm] + 2 Phosphate [cytosol]
   Genes: k141_37_212
   Rhea 24576, 24577; KEGG R00004; MetaNetX MNXR100808

143. H+/Propionate symporter (periplasm)
   H+ [periplasm] + Propionate (n-C3:0) [periplasm] → H+ [cytosol] + Propionate (n-C3:0) [cytosol]
   MetaNetX MNXR103092

144. Propanol transport in via proton symport (periplasm)
   H+ [periplasm] + 1-Propanol [periplasm] → H+ [cytosol] + 1-Propanol [cytosol]
   MetaNetX MNXR103124

145. L-Prolinylglycine (Pro-Gly) transport via ABC system (periplasm)
   ATP [cytosol] + H2O [cytosol] + L-Prolinylglycine [periplasm] → ADP [cytosol] + H+ [cytosol] + Phosphate [cytosol] + L-Prolinylglycine [cytosol]
   MetaNetX MNXR103190

146. L-proline transport via ABC system (periplasm)
   ATP [cytosol] + H2O [cytosol] + L-Proline [periplasm] → ADP [cytosol] + H+ [cytosol] + Phosphate [cytosol] + L-Proline [cytosol]
   Genes: k141_11_8 or k141_20_38 or k141_88_12
   Rhea 29815, 29816; MetaNetX MNXR103210

147. Putrescine transport via ABC system (periplasm), EC 3.6.3.31
   ATP [cytosol] + H2O [cytosol] + Putrescine [periplasm] → ADP [cytosol] + H+ [cytosol] + Phosphate [cytosol] + Putrescine [cytosol]
   Genes: k141_30_68 or (k141_30_68 and k141_30_70) or (k141_30_70 and k141_30_71) or (k141_30_68 and k141_30_69 and k141_30_70) or (k141_30_68 and k141_30_70 and k141_30_71) or (k141_30_69 and k141_30_70 and k141_37_207) or (k141_30_70 and k141_30_71 and k141_37_207) or (k141_30_68 and k141_30_69 and k141_30_70 and k141_30_71) or (k141_30_69 and k141_30_70 and k141_30_71 and k141_37_207)
   Rhea 29995, 29996; MetaNetX MNXR103338

148. Putrescine transport in via proton symport
   H+ [periplasm] + Putrescine [periplasm] → H+ [cytosol] + Putrescine [cytosol]
   Genes: k141_40_72
   Rhea 28891, 28892; MetaNetX MNXR103340

149. Pyruvate reversible transport via proton symport (periplasm)
   H+ [periplasm] + Pyruvate [periplasm] → H+ [cytosol] + Pyruvate [cytosol]
   MetaNetX MNXR103385

150. P methyltoluene passive diffusion
   P-methyltoluene [periplasm] → P-methyltoluene [cytosol]
   MetaNetX MNXR103388

151. R 3 Hydroxy acid transport diffusion C50   periplasm
   3 Hydroxypentanoic acid [periplasm] ⇌ 3 Hydroxypentanoic acid [cytosol]

152. R 3 Hydroxy acid transport diffusion C70   periplasm
   3 hydroxyheptanoic acid [periplasm] ⇌ 3 hydroxyheptanoic acid [cytosol]

153. R 3 Hydroxyphenyl acid transport diffusion C50   periplasm
   3 Hydroxy 5 phenylpentanoic acic [periplasm] ⇌ 3 Hydroxy 5 phenylpentanoic acic [cytosol]

154. R 3 Hydroxyphenyl acid transport diffusion C60   periplasm
   3 Hydroxy 6 phenylhexanoic acid [periplasm] ⇌ 3 Hydroxy 6 phenylhexanoic acid [cytosol]

155. R 3 Hydroxyphenyl acid transport diffusion C70   periplasm
   3 Hydroxy 7 phenylheptanoic acid [periplasm] ⇌ 3 Hydroxy 7 phenylheptanoic acid [cytosol]

156. R 3 Hydroxyphenyl acid transport diffusion C80   periplasm
   3 Hydroxy 8 phenyloctanoic acid [periplasm] ⇌ 3 Hydroxy 8 phenyloctanoic acid [cytosol]

157. D-ribose transport via ABC system (periplasm), EC 3.6.3.17
   ATP [cytosol] + H2O [cytosol] + D-Ribose [periplasm] → ADP [cytosol] + H+ [cytosol] + Phosphate [cytosol] + D-Ribose [cytosol]
   Genes: k141_30_44 or k141_37_207 or k141_78_94
   Rhea 29903, 29904; MetaNetX MNXR104034

158. L-rhamnose transport via proton symport (periplasm)
   H+ [periplasm] + L-Rhamnose [periplasm] → H+ [cytosol] + L-Rhamnose [cytosol]
   Genes: k141_20_51
   Rhea 29947, 29948; MetaNetX MNXR104041

159. Salmochelin S4 transport via ABC system periplasm
   ATP [cytosol] + H2O [cytosol] + Salmochelin-S4 [cytosol] → ADP [cytosol] + H+ [cytosol] + Phosphate [cytosol] + Salmochelin-S4 [periplasm]
   Genes: k141_56_117
   MetaNetX MNXR104260

160. Salmochelin SX facilitated transport periplasm
   Salmochelin-SX [periplasm] ⇌ Salmochelin-SX [cytosol]
   MetaNetX MNXR104262

161. Sulfite transport via ABC system (periplasm)
   ATP [cytosol] + H2O [cytosol] + Sulfite [periplasm] → ADP [cytosol] + H+ [cytosol] + Phosphate [cytosol] + Sulfite [cytosol]
   Genes: k141_11_6
   MetaNetX MNXR104458

162. Sulfate transport via sodium symport
   Sodium [periplasm] + Sulfate [periplasm] → Sodium [cytosol] + Sulfate [cytosol]
   Genes: k141_33_12

163. Sucrose transport via PEP:Pyr  (periplasm)
   Phosphoenolpyruvate [cytosol] + Sucrose [periplasm] → Pyruvate [cytosol] + Sucrose 6-phosphate [cytosol]
   Genes: k141_64_48
   MetaNetX MNXR104643

164. D-tartrate transport via proton symport (3 H) (periplasm)
   3 H+ [periplasm] + D-tartrate [periplasm] → 3 H+ [cytosol] + D-tartrate [cytosol]
   Genes: k141_17_35
   MetaNetX MNXR104725

165. Taurine transport via ABC system (periplasm), EC 3.6.3.36
   ATP [cytosol] + H2O [cytosol] + Taurine [periplasm] → ADP [cytosol] + H+ [cytosol] + Phosphate [cytosol] + Taurine [cytosol]
   Genes: k141_17_9 or k141_58_42 or k141_78_12
   Rhea 14613, 14614; MetaNetX MNXR104732

166. Thymidine transport in via proton symport (periplasm)
   H+ [periplasm] + Thymidine [periplasm] → H+ [cytosol] + Thymidine [cytosol]
   Genes: k141_33_4
   Rhea 29955, 29956; MetaNetX MNXR104818

167. L-threonine transport via ABC system (periplasm)
   ATP [cytosol] + H2O [cytosol] + L-Threonine [periplasm] → ADP [cytosol] + H+ [cytosol] + Phosphate [cytosol] + L-Threonine [cytosol]
   Genes: k141_11_8 or (k141_11_8 and k141_33_8)
   MetaNetX MNXR104849

168. Trinitrotoluene transport via diffusion  periplasm to cytosol  irreversible
   2 4 6 Trinitrotoluene [periplasm] → 2 4 6 Trinitrotoluene [cytosol]

169. Toluene transport via diffusion
   Toluene [periplasm] → Toluene [cytosol]
   MetaNetX MNXR104917

170. Trehalose transport via PEP:Pyr PTS (periplasm), EC 2.7.1.69
   Phosphoenolpyruvate [cytosol] + Trehalose [periplasm] → Pyruvate [cytosol] + Alpha,alpha'-Trehalose 6-phosphate [cytosol]
   Genes: k141_64_48
   MetaNetX MNXR104931

171. Tetracycline transport
   H+ [periplasm] + Tetracycline [periplasm] → H+ [cytosol] + Tetracycline [cytosol]

172. Urea transport via facilitate diffusion (periplasm)
   Urea [periplasm] ⇌ Urea [cytosol]
   Genes: k141_37_104
   Rhea 32799, 32800; MetaNetX MNXR105156

173. Uridine transport in via proton symport (periplasm)
   H+ [periplasm] + Uridine [periplasm] → H+ [cytosol] + Uridine [cytosol]
   Genes: k141_33_4
   Rhea 29951, 29952; MetaNetX MNXR105166

174. L-valine transport via ABC system (periplasm)
   ATP [cytosol] + H2O [cytosol] + L-Valine [periplasm] → ADP [cytosol] + H+ [cytosol] + Phosphate [cytosol] + L-Valine [cytosol]
   Genes: k141_11_8 or k141_20_38 or k141_89_252 or (k141_11_8 and k141_33_8) or (k141_11_8 and k141_61_33)
   Rhea 29803, 29804; MetaNetX MNXR105187

175. Xanthosine transport via proton symport (periplasm)
   H+ [periplasm] + Xanthosine [periplasm] → H+ [cytosol] + Xanthosine [cytosol]
   Genes: k141_33_4
   Rhea 28939, 28940; MetaNetX MNXR105246

176. D-xylose transport via ABC system (periplasm)
   ATP [cytosol] + H2O [cytosol] + D-Xylose [periplasm] → ADP [cytosol] + H+ [cytosol] + Phosphate [cytosol] + D-Xylose [cytosol]
   Genes: k141_68_2 or (k141_68_2 and k141_89_252)
   Rhea 29899, 29900; MetaNetX MNXR105268

177. D-xylose transport in via proton symport (periplasm)
   H+ [periplasm] + D-Xylose [periplasm] → H+ [cytosol] + D-Xylose [cytosol]
   Genes: k141_20_2 or k141_56_186 or k141_57_50
   Rhea 28959, 28960; MetaNetX MNXR105271

178. Autoinducer-2 ABC transporter
   ATP [cytosol] + H2O [cytosol] + (2R,4S)-2-methyl-2,3,3,4-tetrahydroxytetrahydrofuran [periplasm] → ADP [cytosol] + H+ [cytosol] + (2R,4S)-2-methyl-2,3,3,4-tetrahydroxytetrahydrofuran [cytosol] + Phosphate [cytosol]
   Genes: k141_78_94

179. Quorum signal AI-2 exporter
   (2R,4S)-2-methyl-2,3,3,4-tetrahydroxytetrahydrofuran [cytosol] → (2R,4S)-2-methyl-2,3,3,4-tetrahydroxytetrahydrofuran [periplasm]

180. Cadmium (Cd+2) transport out via proton antiport (periplasm)
   Cadmium [cytosol] + H+ [periplasm] + Potassium [periplasm] → Cadmium [periplasm] + H+ [cytosol] + Potassium [cytosol]
   Genes: k141_33_74 or (k141_33_74 and k141_43_77)
   MetaNetX MNXR96498

181. Ammonium transport out via K+ antiport (periplasm)
   Potassium [cytosol] + Ammonium [periplasm] → Potassium [periplasm] + Ammonium [cytosol]
   Genes: k141_78_136
   MetaNetX MNXR101952

182. Cobalt transport out via proton antiporter (periplasm)
   Co2+ [cytosol] + H+ [periplasm] + Potassium [periplasm] → Co2+ [periplasm] + H+ [cytosol] + Potassium [cytosol]
   Genes: k141_33_74 or (k141_33_74 and k141_43_77)
   MetaNetX MNXR96822

183. Iron(II) transport out via antiport (periplasm)
   Fe2+ [cytosol] + H+ [periplasm] + Potassium [periplasm] → Fe2+ [periplasm] + H+ [cytosol] + Potassium [cytosol]
   Genes: k141_33_74 or (k141_33_74 and k141_43_77)
   MetaNetX MNXR99507

184. Iron (II) transport via ABC system (GTP) (periplasm)
   Fe2+ [periplasm] + GTP [cytosol] + H2O [cytosol] → Fe2+ [cytosol] + GDP [cytosol] + H+ [cytosol] + Phosphate [cytosol]
   Genes: k141_28_51
   MetaNetX MNXR99502

185. H+/K+ gastric/non-gastric P-ATPase and ABC ATPase (periplasm), EC 3.6.3.10, 3.6.3.12
   ATP [cytosol] + H2O [cytosol] + Potassium [periplasm] → ADP [cytosol] + H+ [periplasm] + Potassium [cytosol] + Phosphate [cytosol]
   Genes: k141_5_23 and k141_5_24 and k141_5_25
   Rhea 16777, 16778; MetaNetX MNXR100657

186. Nickel transport out via antiport (periplasm)
   H+ [periplasm] + Potassium [periplasm] + Nickel [cytosol] → H+ [cytosol] + Potassium [cytosol] + Nickel [periplasm]
   Genes: k141_33_74 or (k141_33_74 and k141_43_77)
   MetaNetX MNXR101957

187. Zinc transport out via antiport (periplasm)
   H+ [periplasm] + Potassium [periplasm] + Zinc [cytosol] → H+ [cytosol] + Potassium [cytosol] + Zinc [periplasm]
   Genes: k141_33_74 or (k141_33_74 and k141_43_77)
   MetaNetX MNXR105279

188. D-carnitine transport via ABC system (periplasm)
   ATP [cytosol] + D-Carnitine [periplasm] + H2O [cytosol] → ADP [cytosol] + D-Carnitine [cytosol] + H+ [cytosol] + Phosphate [cytosol]
   Genes: k141_88_12
   MetaNetX MNXR96902

189. L-carnitine/D-carnitine antiporter (periplasm)
   D-Carnitine [cytosol] + L-Carnitine [periplasm] → D-Carnitine [periplasm] + L-Carnitine [cytosol]
   MetaNetX MNXR96909

190. Chromate transport via ABC system (periplasm)
   ATP [cytosol] + Chromate [periplasm] + H2O [cytosol] → ADP [cytosol] + Chromate [cytosol] + H+ [cytosol] + Phosphate [cytosol]
   Genes: k141_11_6
   MetaNetX MNXR96912

191. Chromate transport out via proton antiport (cytoplasm to periplasm)
   Chromate [cytosol] + H+ [periplasm] → Chromate [periplasm] + H+ [cytosol]
   Genes: k141_64_177 or (k141_64_176 and k141_89_300)
   MetaNetX MNXR96913

192. L-cysteine export via ABC system (cytoplasm to periplasm), EC 3.6.3.21
   ATP [cytosol] + L-Cysteine [cytosol] + H2O [cytosol] → ADP [cytosol] + L-Cysteine [periplasm] + H+ [cytosol] + Phosphate [cytosol]
   Genes: k141_17_39 or k141_37_174 or k141_58_42
   Rhea 29783, 29784; MetaNetX MNXR97026

193. L-cysteine uptake via ABC system (periplasm), EC 3.6.3.21
   ATP [cytosol] + L-Cysteine [periplasm] + H2O [cytosol] → ADP [cytosol] + L-Cysteine [cytosol] + H+ [cytosol] + Phosphate [cytosol]
   Genes: k141_11_6
   Rhea 29783, 29784; MetaNetX MNXR97025

194. D-arabinose transport via proton symport (periplasm)
   D Arabinose [periplasm] + H+ [periplasm] → D Arabinose [cytosol] + H+ [cytosol]
   Genes: k141_56_186
   MetaNetX MNXR97148

195. D-arabinose transport via proton antiport (periplasm)
   D Arabinose [cytosol] + H+ [periplasm] → D Arabinose [periplasm] + H+ [cytosol]
   MetaNetX MNXR97149

196. Glycine betaine transport via ABC system (periplasm)
   ATP [cytosol] + Glycine betaine [periplasm] + H2O [cytosol] → ADP [cytosol] + Glycine betaine [cytosol] + H+ [cytosol] + Phosphate [cytosol]
   Genes: k141_88_12
   Rhea 32783, 32784; MetaNetX MNXR100314

197. Glycine betaine transport via proton antiport (periplasm)
   Glycine betaine [cytosol] + H+ [periplasm] → Glycine betaine [periplasm] + H+ [cytosol]

198. Glycine transport in via sodium symport (periplasm)
   Glycine [periplasm] + Sodium [periplasm] → Glycine [cytosol] + Sodium [cytosol]
   Genes: k141_89_222
   MetaNetX MNXR100351

199. Glycine transport via facillitated diffusion
   Glycine [cytosol] ⇌ Glycine [periplasm]
   Genes: k141_37_104

200. Guanosine transport in via proton symport (periplasm)
   Guanosine [periplasm] + H+ [periplasm] → Guanosine [cytosol] + H+ [cytosol]
   Genes: k141_33_4
   MetaNetX MNXR100434

201. Guanosine transport out via proton antiport (periplasm)
   Guanosine [cytosol] + H+ [periplasm] → Guanosine [periplasm] + H+ [cytosol]
   Genes: k141_89_177

202. Inosine transport in via proton symport (periplasm)
   H+ [periplasm] + Inosine [periplasm] → H+ [cytosol] + Inosine [cytosol]
   Genes: k141_33_4
   Rhea 29963, 29964; MetaNetX MNXR100850

203. Inosine transport out via proton antiport (perisplasm)
   H+ [periplasm] + Inosine [cytosol] → H+ [cytosol] + Inosine [periplasm]
   Genes: k141_89_177

204. L-lysine transport via ABC system (periplasm), EC 3.6.3.21
   ATP [cytosol] + H2O [cytosol] + L-Lysine [periplasm] → ADP [cytosol] + H+ [cytosol] + L-Lysine [cytosol] + Phosphate [cytosol]
   Genes: k141_20_38 or k141_37_207 or k141_63_36 or k141_78_12
   Rhea 29887, 29888; MetaNetX MNXR101265

205. L-lysine transport out via proton antiport (cytoplasm to periplasm)
   H+ [periplasm] + L-Lysine [cytosol] → H+ [cytosol] + L-Lysine [periplasm]
   Genes: k141_14_9
   MetaNetX MNXR101267

206. Manganese transport in via permease (no H+)
   Manganese [cytosol] → Manganese [periplasm]
   Genes: k141_89_139

207. Manganese (Mn+2) transport in via proton symport (periplasm)
   H+ [periplasm] + Manganese [periplasm] → H+ [cytosol] + Manganese [cytosol]
   Genes: k141_64_7 or k141_87_70
   Rhea 29007, 29008; MetaNetX MNXR101681

208. Protoheme transport via ABC system  periplasm to cytosol
   ATP [cytosol] + H2O [cytosol] + Protoheme [periplasm] → ADP [cytosol] + H+ [cytosol] + Protoheme [cytosol] + Phosphate [cytosol]
   Genes: k141_30_65 and k141_85_50

209. Protoheme transport via ABC system (periplasm), EC 3.6.3.41
   ATP [cytosol] + H2O [cytosol] + Protoheme [cytosol] → ADP [cytosol] + H+ [cytosol] + Protoheme [periplasm] + Phosphate [cytosol]
   Genes: k141_89_252
   Rhea 19261, 19262; MetaNetX MNXR102624

210. Spermidine transport via ABC system (periplasm), EC 3.6.3.31
   ATP [cytosol] + H2O [cytosol] + Spermidine [periplasm] → ADP [cytosol] + H+ [cytosol] + Phosphate [cytosol] + Spermidine [cytosol]
   Genes: k141_30_68 or (k141_30_68 and k141_30_70) or (k141_30_68 and k141_30_69 and k141_30_70)
   Rhea 29999, 30000; MetaNetX MNXR104494

211. Spermidine transport out via proton antiport (periplasm)
   H+ [periplasm] + Spermidine [cytosol] → H+ [cytosol] + Spermidine [periplasm]
   Rhea 28735, 28736; MetaNetX MNXR104497